AGORA2 Streptococcus pneumoniae 2070425: Terpenoid backbone biosynthesis
Organism: Streptococcus pneumoniae 2070425
9 reactions and 1 gene.

- Glyceraldehyde 3-phosphate + H+ + Pyruvate => CO2 + 1-deoxy-D-xylulose 5-phosphate in the cytosol. 1-deoxy-D-xylulose 5-phosphate synthase (EC 4.1.3.37), no gene assigned. MetaNetX MNXR55306.
- 1-deoxy-D-xylulose 5-phosphate + H+ + NADPH => 2-C-methyl-D-erythritol 4-phosphate + NADP+ in the cytosol. 1-deoxy-D-xylulose reductoisomerase (EC 1.1.1.267), no gene assigned.
- 2-C-methyl-D-erythritol 4-phosphate + CTP + H+ => 4-(cytidine 5-diphospho)-2-C-methyl-D-erythritol + Diphosphate in the cytosol. 2-C-methyl-D-erythritol 4-phosphate cytidylyltransferase (EC 2.7.7.60), encoded by AMCSP05_RS09100. MetaNetX MNXR69431.
- 4-(cytidine 5-diphospho)-2-C-methyl-D-erythritol + ATP => 2-phospho-4-(cytidine 5-diphospho)-2-C-methyl-D-erythritol + ADP + H+ in the cytosol. 4-(cytidine 5-diphospho)-2-C-methyl-D-erythritol kinase (EC 2.7.1.148), no gene assigned. MetaNetX MNXR1102.
- 2-phospho-4-(cytidine 5-diphospho)-2-C-methyl-D-erythritol => 2-C-methyl-D-erythritol 2,4-cyclodiphosphate + CMP in the cytosol. 2-C-methyl-D-erythritol 2,4-cyclodiphosphate synthase (EC 4.6.1.12), no gene assigned. MetaNetX MNXR3474.
- 2-C-methyl-D-erythritol 2,4-cyclodiphosphate + NADH => 1-hydroxy-2-methyl-2-(E)-butenyl 4-diphosphate + H2O + NAD+ in the cytosol. 2C-methyl-D-erythritol 2,4 cyclodiphosphate dehydratase (EC 1.17.7.1), no gene assigned. MetaNetX MNXR55700.
- 1-hydroxy-2-methyl-2-(E)-butenyl 4-diphosphate + H+ + NADH => Dimethylallyl diphosphate + H2O + NAD+ in the cytosol. 1-hydroxy-2-methyl-2-(E)-butenyl 4-diphosphate reductase (dmpp) (EC 1.17.1.2), no gene assigned. MetaNetX MNXR68731.
- Farnesyl diphosphate + 4 Isopentenyl diphosphate => all-trans-Heptaprenyl diphosphate + 4 Diphosphate in the cytosol. prenyl transferase (EC 2.5.1.30), no gene assigned.
- all-trans-Heptaprenyl diphosphate + Isopentenyl diphosphate => all-trans-Octaprenyl diphosphate + Diphosphate in the cytosol. all-trans-Heptaprenyltransferase (EC 2.5.1.90), no gene assigned. MetaNetX MNXR74518.